A KEGG organism pathway
Organism: Sphingobacterium sp. ML3W (Prokaryotes > Bacteria > Bacteroidota > Sphingobacterium)
Derived from the reference map by orthology, which does not show that the pathway is active here.

[Reactions]
- 3-[(3aS,4S,5R,7aS)-5-Hydroxy-7a-methyl-1-oxooctahydro-1H-inden-4-yl]-3-oxopropanoyl-CoA => Acetyl-CoA + (3aS,4S,5R,7aS)-5-Hydroxy-7a-methyl-1-oxooctahydro-1H-indene-4-carboxyl-CoA. 3-[(3aS,4S,5R,7aS)-5-Hydroxy-7a-methyl-1-oxooctahydro-1H-inden-4-yl]-3-oxopropanoyl-CoA + CoA <=> (3aS,4S,5R,7aS)-5-Hydroxy-7a-methyl-1-oxooctahydro-1H-indene-4-carboxyl-CoA + Acetyl-CoA (R13479, EC 2.3.1.16). Catalysed by acetyl-CoA acyltransferase: KO02_20655.
- 9-Carboxy-6-methyl-3,7-dioxononanoyl-CoA => Acetyl-CoA + 7-Carboxy-4-methyl-5-oxoheptanoyl-CoA. 9-Carboxy-6-methyl-3,7-dioxononanoyl-CoA + CoA <=> 7-Carboxy-4-methyl-5-oxoheptanoyl-CoA + Acetyl-CoA (R13483, EC 2.3.1.16). Catalysed by acetyl-CoA acyltransferase: KO02_20655.
- 3,24-Dioxocholest-4-en-26-oyl-CoA => Propanoyl-CoA + 3-Oxochol-4-en-24-oyl-CoA. 3,24-Dioxocholest-4-en-26-oyl-CoA + CoA <=> 3-Oxochol-4-en-24-oyl-CoA + Propanoyl-CoA (R13467, EC 2.3.1.16). Catalysed by acetyl-CoA acyltransferase: KO02_20655.
- 3,22-Dioxochol-4-en-24-oyl-CoA => Acetyl-CoA + 3-Oxopregnene-20-carboxyl-CoA. 3,22-Dioxochol-4-en-24-oyl-CoA + CoA <=> 3-Oxopregnene-20-carboxyl-CoA + Acetyl-CoA (R13471, EC 2.3.1.16). Catalysed by acetyl-CoA acyltransferase: KO02_20655.

This pathway is Steroid degradation - Sphingobacterium sp. ML3W.
KEGG pathway sht00984
Class: Metabolism > Xenobiotics biodegradation and metabolism
